A KEGG organism pathway
Organism: Streptomyces pratensis (Prokaryotes > Bacteria > Actinomycetota > Streptomyces) (part 5 of 9)
The steps and any description are KEGG's general ones. This genome's genes are matched to them by orthology.

## Reaction sequence 73 (genes listed for only part of it)
2) Malonyl-CoA <=> Malonyl-[acyl-carrier protein]. Malonyl-CoA + Acyl-carrier protein <=> CoA + Malonyl-[acyl-carrier protein] (R01626, EC 2.3.1.39). Catalysed by [acyl-carrier-protein] S-malonyltransferase: Sfla_0991, Sfla_4430.
3) From the substrate of step 1: Acetyl-CoA <=> Acetyl-[acyl-carrier protein]. Reaction R01624. No gene is listed for this step.
4) Acetyl-[acyl-carrier protein] + Malonyl-[acyl-carrier protein] <=> Acetoacetyl-[acp]. Acetyl-[acyl-carrier protein] + Malonyl-[acyl-carrier protein] <=> Acetoacetyl-[acp] + CO2 + Acyl-carrier protein (R04355, EC 2.3.1.179). Catalysed by 3-oxoacyl-[acyl-carrier-protein] synthase II: Sfla_1080, Sfla_4427.
  Alternative to steps 3-4: Acetyl-CoA + Malonyl-[acyl-carrier protein] <=> Acetoacetyl-[acp]. Acetyl-CoA + Malonyl-[acyl-carrier protein] <=> Acetoacetyl-[acp] + CoA + CO2 (R10707, EC 2.3.1.180). Catalysed by 3-oxoacyl-[acyl-carrier-protein] synthase III: Sfla_0849, Sfla_4429, Sfla_5332.

## Reaction sequence 74 (genes listed for only part of it)
1) D-Gluconic acid <=> 2-Dehydro-3-deoxy-D-gluconate. Reaction R01538. No gene is listed for this step.
2) 2-Dehydro-3-deoxy-D-gluconate <=> 2-Dehydro-3-deoxy-6-phospho-D-gluconate. ATP + 2-Dehydro-3-deoxy-D-gluconate <=> ADP + 2-Dehydro-3-deoxy-6-phospho-D-gluconate (R01541, EC 2.7.1.45). Catalysed by 2-dehydro-3-deoxygluconokinase: Sfla_2277, Sfla_5682.
3) 2-Dehydro-3-deoxy-6-phospho-D-gluconate <=> D-Glyceraldehyde 3-phosphate + Pyruvate (R05605, EC 4.1.2.14). Catalysed by 2-dehydro-3-deoxyphosphogluconate aldolase / (4S)-4-hydroxy-2-oxoglutarate aldolase: Sfla_4526, Sfla_5681.
4) D-Glyceraldehyde 3-phosphate <=> 3-Phospho-D-glyceroyl phosphate. Reaction R01061 (Sfla_4879, Sfla_5856), as in step 6 of reaction sequence 7.
5) 3-Phospho-D-glyceroyl phosphate <=> 3-Phospho-D-glycerate. Reaction R01512 (Sfla_4880), as in step 7 of reaction sequence 7.

## Reaction sequence 75 (genes listed for only part of it)
1) GTP <=> (8S)-3',8-Cyclo-7,8-dihydroguanosine 5'-triphosphate. GTP + S-Adenosyl-L-methionine + Reduced acceptor <=> (8S)-3',8-Cyclo-7,8-dihydroguanosine 5'-triphosphate + 5'-Deoxyadenosine + L-Methionine + Acceptor (R09394, EC 4.1.99.22). Catalysed by GTP 3',8-cyclase: Sfla_4996.
2) (8S)-3',8-Cyclo-7,8-dihydroguanosine 5'-triphosphate <=> Precursor Z. (8S)-3',8-Cyclo-7,8-dihydroguanosine 5'-triphosphate + H2O <=> Precursor Z + Diphosphate (R11372, EC 4.6.1.17). Catalysed by cyclic pyranopterin monophosphate synthase: Sfla_3705.
3) Precursor Z <=> Molybdopterin. Precursor Z + 2 Thiocarboxy-[sulfur-carrier protein] <=> Molybdopterin + 2 Sulfur-carrier protein (R09395, EC 2.8.1.12). Catalysed by molybdopterin synthase catalytic subunit: Sfla_2089.
4) Molybdopterin <=> Adenylated molybdopterin. Reaction R09726. No gene is listed for this step.
5) Adenylated molybdopterin <=> Molybdoenzyme molybdenum cofactor. Adenylated molybdopterin + Molybdate <=> Molybdoenzyme molybdenum cofactor + AMP + H2O (R09735, EC 2.10.1.1). Catalysed by molybdopterin molybdotransferase: Sfla_3229, Sfla_3704.

## Reaction sequence 76 (genes listed for only part of it)
1) L-Glutamate + L-Cysteine <=> gamma-L-Glutamyl-L-cysteine. ATP + L-Glutamate + L-Cysteine <=> ADP + Orthophosphate + gamma-L-Glutamyl-L-cysteine (R00894, EC 6.3.2.2). Catalysed by glutamate---cysteine ligase: Sfla_0404; glutamate---cysteine ligase / carboxylate-amine ligase: Sfla_0882.
2) New starting compound: L-Histidine <=> Hercynine. L-Histidine + 3 S-Adenosyl-L-methionine + H+ <=> Hercynine + 3 S-Adenosyl-L-homocysteine (R01169, EC 2.1.1.44). Catalysed by L-histidine Nalpha-methyltransferase: Sfla_0407.
3) gamma-L-Glutamyl-L-cysteine + Hercynine <=> gamma-L-Glutamyl-S-(hercyn-2-yl)-L-cysteine S-oxide. Hercynine + gamma-L-Glutamyl-L-cysteine + Oxygen <=> gamma-L-Glutamyl-S-(hercyn-2-yl)-L-cysteine S-oxide + H2O (R11013, EC 1.14.99.50). Catalysed by gamma-glutamyl hercynylcysteine S-oxide synthase: Sfla_0405.
4) gamma-L-Glutamyl-S-(hercyn-2-yl)-L-cysteine S-oxide <=> S-(Hercyn-2-yl)-L-cysteine S-oxide. gamma-L-Glutamyl-S-(hercyn-2-yl)-L-cysteine S-oxide + H2O <=> S-(Hercyn-2-yl)-L-cysteine S-oxide + L-Glutamate (R11021, EC 3.5.1.118). Catalysed by gamma-glutamyl hercynylcysteine S-oxide hydrolase: Sfla_0406.
5) S-(Hercyn-2-yl)-L-cysteine S-oxide <=> Ergothioneine. Reaction R11023. No gene is listed for this step.

## Reaction sequence 77
1) Chorismate <=> Prephenate (R01715, EC 5.4.99.5). Catalysed by chorismate mutase: Sfla_4813; chorismate mutase: Sfla_2444; chorismate mutase: Sfla_5061.
2) Prephenate <=> Phenylpyruvate. Prephenate <=> Phenylpyruvate + H2O + CO2 (R01373, EC 4.2.1.51). Catalysed by prephenate dehydratase: Sfla_3112.
3) Phenylpyruvate <=> L-Phenylalanine. L-Phenylalanine + 2-Oxoglutarate <=> Phenylpyruvate + L-Glutamate (R00694, EC 2.6.1.1, 2.6.1.9). Catalysed by aspartate aminotransferase: Sfla_2542; histidinol-phosphate aminotransferase: Sfla_3129, Sfla_4769, Sfla_4962.

## Reaction sequence 78 (genes listed for only part of it)
1) L-Arginine <=> Agmatine. L-Arginine <=> Agmatine + CO2 (R00566, EC 4.1.1.19). Catalysed by arginine decarboxylase: Sfla_0334.
2) Agmatine <=> Putrescine. Agmatine + H2O <=> Putrescine + Urea (R01157, EC 3.5.3.11). Catalysed by agmatinase: Sfla_0147, Sfla_5426.
3) New starting compound: S-Adenosyl-L-methionine <=> S-Adenosylmethioninamine. Reaction R00178. No gene is listed for this step.
4) S-Adenosylmethioninamine + Putrescine <=> Spermidine. S-Adenosylmethioninamine + Putrescine <=> 5'-Methylthioadenosine + Spermidine (R01920, EC 2.5.1.16). Catalysed by spermidine synthase: Sfla_3346.

## Reaction sequence 79 (genes listed for only part of it)
1) Tetrahydrofolate <=> 5,10-Methylenetetrahydrofolate. 5,10-Methylenetetrahydrofolate + Glycine + H2O <=> Tetrahydrofolate + L-Serine (R00945, EC 2.1.2.1). Catalysed by glycine hydroxymethyltransferase: Sfla_1869, Sfla_1961.
2) 5,10-Methylenetetrahydrofolate <=> 5,10-Methenyltetrahydrofolate. 5,10-Methylenetetrahydrofolate + NADP+ <=> 5,10-Methenyltetrahydrofolate + NADPH (R01220, EC 1.5.1.5). Catalysed by methylenetetrahydrofolate dehydrogenase (NADP+) / methenyltetrahydrofolate cyclohydrolase: Sfla_2413.
3) 5,10-Methenyltetrahydrofolate <=> 10-Formyltetrahydrofolate. 5,10-Methenyltetrahydrofolate + H2O <=> 10-Formyltetrahydrofolate + H+ (R01655, EC 3.5.4.9). Catalysed by methylenetetrahydrofolate dehydrogenase (NADP+) / methenyltetrahydrofolate cyclohydrolase: Sfla_2413.
4) 10-Formyltetrahydrofolate <=> Tetrahydrofolate. Reaction R00943. No gene is listed for this step.

## Reaction sequence 80 (genes listed for only part of it)
1) L-Histidine <=> Urocanate. L-Histidine <=> Urocanate + Ammonia (R01168, EC 4.3.1.3). Catalysed by histidine ammonia-lyase: Sfla_2325.
2) Urocanate <=> 4-Imidazolone-5-propanoate. 4-Imidazolone-5-propanoate <=> Urocanate + H2O (R02914, EC 4.2.1.49). Catalysed by urocanate hydratase: Sfla_3835.
3) 4-Imidazolone-5-propanoate <=> N-Formimino-L-glutamate. 4-Imidazolone-5-propanoate + H2O <=> N-Formimino-L-glutamate (R02288, EC 3.5.2.7). Catalysed by imidazolonepropionase: Sfla_3838.
4) N-Formimino-L-glutamate <=> N-Formyl-L-glutamate. Reaction R02286. No gene is listed for this step.
5) N-Formyl-L-glutamate <=> L-Glutamate. Reaction R00525. No gene is listed for this step.

## Reaction sequence 81 (genes listed for only part of it)
1) L-Glutamate <=> LysW-L-glutamate. Reaction R10929. No gene is listed for this step.
2) LysW-L-glutamate <=> LysW-L-glutamyl 5-phosphate. LysW-L-glutamate + ATP <=> LysW-L-glutamyl 5-phosphate + ADP (R10930, EC 2.7.2.19). Catalysed by [amino group carrier protein]-L-2-aminoadipate/L-glutamate 6-kinase: Sfla_0119.
3) LysW-L-glutamyl 5-phosphate <=> LysW-L-glutamate 5-semialdehyde. LysW-L-glutamyl 5-phosphate + NADPH + H+ <=> LysW-L-glutamate 5-semialdehyde + NADP+ + Orthophosphate (R10931, EC 1.2.1.106). Catalysed by [amino group carrier protein]-6-phospho-L-2-aminoadipate/5-phospho-L-glutamate reductase: Sfla_0120.
4) LysW-L-glutamate 5-semialdehyde <=> LysW-L-ornithine. Reaction R10932. No gene is listed for this step.
5) LysW-L-ornithine <=> L-Ornithine. LysW-L-ornithine + H2O <=> L-Ornithine + alpha-Aminoadipate carrier protein LysW (R10933, EC 3.5.1.132). Catalysed by [amino group carrier protein]-lysine/ornithine hydrolase: Sfla_0118.

## Reaction sequence 82 (genes listed for only part of it)
1) Pyruvate <=> (R)-2-Methylmalate. Reaction R07399. No gene is listed for this step.
2) (R)-2-Methylmalate <=> 2-Methylmaleate. (R)-2-Methylmalate <=> 2-Methylmaleate + H2O (R03896, EC 4.2.1.35). Catalysed by 3-isopropylmalate/(R)-2-methylmalate dehydratase large subunit: Sfla_1749; 3-isopropylmalate/(R)-2-methylmalate dehydratase small subunit: Sfla_1748.
3) 2-Methylmaleate <=> D-erythro-3-Methylmalate. 2-Methylmaleate + H2O <=> D-erythro-3-Methylmalate (R03898, EC 4.2.1.35). Catalysed by 3-isopropylmalate/(R)-2-methylmalate dehydratase large subunit: Sfla_1749; 3-isopropylmalate/(R)-2-methylmalate dehydratase small subunit: Sfla_1748.
4) D-erythro-3-Methylmalate <=> 2-Oxobutanoate. 2-Oxobutanoate + CO2 + NADH + H+ <=> D-erythro-3-Methylmalate + NAD+ (R00994, EC 1.1.1.85). Catalysed by 3-isopropylmalate dehydrogenase: Sfla_1816.

## Reaction sequence 83 (genes listed for only part of it)
1) GMP <=> Guanosine. GMP + H2O <=> Guanosine + Orthophosphate (R01227, EC 3.1.3.5). Catalysed by 5'-nucleotidase: Sfla_2894; 5'-nucleotidase: Sfla_4061.
2) Guanosine <=> Guanine. Guanosine + Orthophosphate <=> Guanine + alpha-D-Ribose 1-phosphate (R02147, EC 2.4.2.1). Catalysed by purine-nucleoside phosphorylase: Sfla_2341; purine-nucleoside/S-methyl-5'-thioadenosine phosphorylase / adenosine deaminase: Sfla_4739.
3) Guanine <=> Xanthine. Reaction R01676. No gene is listed for this step.
4) Xanthine <=> Urate. Reaction R02103 (Sfla_5993, Sfla_6272, Sfla_5992, Sfla_6273, Sfla_5991, Sfla_6274), as in step 1 of reaction sequence 24.

## Reaction sequence 84 (genes listed for only part of it)
1) 5-(2-Hydroxyethyl)-4-methylthiazole <=> 4-Methyl-5-(2-phosphooxyethyl)thiazole. Reaction R04448. No gene is listed for this step.
2) New starting compound: 4-Amino-5-hydroxymethyl-2-methylpyrimidine <=> 4-Amino-2-methyl-5-(phosphooxymethyl)pyrimidine. ATP + 4-Amino-5-hydroxymethyl-2-methylpyrimidine <=> ADP + 4-Amino-2-methyl-5-(phosphooxymethyl)pyrimidine (R03471, EC 2.7.1.49). Catalysed by hydroxymethylpyrimidine/phosphomethylpyrimidine kinase: Sfla_1737.
3) 4-Amino-2-methyl-5-(phosphooxymethyl)pyrimidine <=> 4-Amino-5-hydroxymethyl-2-methylpyrimidine diphosphate. Reaction R04509 (Sfla_1737), as in step 7 of reaction sequence 68.
4) 4-Amino-5-hydroxymethyl-2-methylpyrimidine diphosphate + 4-Methyl-5-(2-phosphooxyethyl)thiazole <=> Thiamin monophosphate. 4-Amino-5-hydroxymethyl-2-methylpyrimidine diphosphate + 4-Methyl-5-(2-phosphooxyethyl)thiazole <=> Diphosphate + Thiamin monophosphate (R03223, EC 2.5.1.3). Catalysed by thiamine-phosphate pyrophosphorylase: Sfla_4713.

## Reaction sequence 85 (genes listed for only part of it)
1) Triacylglycerol <=> 1,2-Diacyl-sn-glycerol. Triacylglycerol + H2O <=> 1,2-Diacyl-sn-glycerol + Fatty acid (R02250, EC 3.1.1.3). Catalysed by triacylglycerol lipase: Sfla_2315.
2) 1,2-Diacyl-sn-glycerol <=> 1-Acylglycerol. 1,2-Diacyl-sn-glycerol + H2O <=> 1-Acylglycerol + Fatty acid (R02687, EC 3.1.1.3). Catalysed by triacylglycerol lipase: Sfla_2315.
3) 1-Acylglycerol <=> Glycerol. Reaction R01351. No gene is listed for this step.

## Reaction sequence 86
1) Nitrate <=> Nitrite. Nitrite + Acceptor + H2O <=> Nitrate + Reduced acceptor (R00798, EC 1.7.99.-). Catalysed by assimilatory nitrate reductase electron transfer subunit: Sfla_4369; assimilatory nitrate reductase catalytic subunit: Sfla_3690, Sfla_4378.
2) Nitrite <=> Ammonia. Ammonia + 3 NAD+ + 2 H2O <=> Nitrite + 3 NADH + 3 H+ (R00787, EC 1.7.1.15). Catalysed by nitrite reductase (NADH) large subunit: Sfla_4368; nitrite reductase (NADH) small subunit: Sfla_4367.

## Reaction sequence 87
1) Starch <=> D-Glucose 1-phosphate. Starch + Orthophosphate <=> Amylose + D-Glucose 1-phosphate (R02111, EC 2.4.1.1). Catalysed by glycogen phosphorylase: Sfla_1892; 4-alpha-glucanotransferase: Sfla_4230.
2) D-Glucose 1-phosphate <=> D-Glucose 6-phosphate (R08639, EC 5.4.2.2). Catalysed by phosphoglucomutase: Sfla_5973.

## Reaction sequence 88 (genes listed for only part of it)
1) Lycopene <=> gamma-Carotene (R05341, EC 5.5.1.19). Catalysed by lycopene beta-cyclase: Sfla_0350.
2) gamma-Carotene <=> beta-Carotene (R03824, EC 5.5.1.19). Catalysed by lycopene beta-cyclase: Sfla_0350.
3) beta-Carotene => beta-Cryptoxanthin. Reaction R07558. No gene is listed for this step.
4) beta-Cryptoxanthin => Zeaxanthin. Reaction R07559. No gene is listed for this step.

## Further reactions
  Acetoacetyl-[acp] <=> (3R)-3-Hydroxybutanoyl-[acyl-carrier protein]. (3R)-3-Hydroxybutanoyl-[acyl-carrier protein] + NADP+ <=> Acetoacetyl-[acp] + NADPH + H+ (R04533, EC 1.1.1.100). Catalysed by 3-oxoacyl-[acyl-carrier protein] reductase: Sfla_0330, Sfla_3616, Sfla_4984, Sfla_5003, Sfla_5327, Sfla_5517, Sfla_6378.
  But-2-enoyl-[acyl-carrier protein] <=> Butyryl-[acp]. Butyryl-[acp] + NADP+ <=> But-2-enoyl-[acyl-carrier protein] + NADPH + H+ (R04430, EC 1.3.1.104). Catalysed by enoyl-[acyl-carrier protein] reductase III: Sfla_5328.
  Butyryl-[acp] + Malonyl-[acyl-carrier protein] <=> 3-Oxohexanoyl-[acp]. Butyryl-[acp] + Malonyl-[acyl-carrier protein] <=> 3-Oxohexanoyl-[acp] + CO2 + Acyl-carrier protein (R04952, EC 2.3.1.179). Catalysed by 3-oxoacyl-[acyl-carrier-protein] synthase II: Sfla_1080, Sfla_4427.
  3-Oxohexanoyl-[acp] <=> (3R)-3-Hydroxyhexanoyl-[acyl-carrier protein]. (3R)-3-Hydroxyhexanoyl-[acyl-carrier protein] + NADP+ <=> 3-Oxohexanoyl-[acp] + NADPH + H+ (R04953, EC 1.1.1.100). Catalysed by 3-oxoacyl-[acyl-carrier protein] reductase: Sfla_0330, Sfla_3616, Sfla_4984, Sfla_5003, Sfla_5327, Sfla_5517, Sfla_6378.
  trans-Hex-2-enoyl-[acp] <=> Hexanoyl-[acp]. Hexanoyl-[acp] + NADP+ <=> trans-Hex-2-enoyl-[acp] + NADPH + H+ (R04956, EC 1.3.1.104). Catalysed by enoyl-[acyl-carrier protein] reductase III: Sfla_5328.
  Hexanoyl-[acp] + Malonyl-[acyl-carrier protein] <=> 3-Oxooctanoyl-[acp]. Hexanoyl-[acp] + Malonyl-[acyl-carrier protein] <=> 3-Oxooctanoyl-[acp] + CO2 + Acyl-carrier protein (R04957, EC 2.3.1.179). Catalysed by 3-oxoacyl-[acyl-carrier-protein] synthase II: Sfla_1080, Sfla_4427.
  3-Oxooctanoyl-[acp] <=> (3R)-3-Hydroxyoctanoyl-[acyl-carrier protein]. (3R)-3-Hydroxyoctanoyl-[acyl-carrier protein] + NADP+ <=> 3-Oxooctanoyl-[acp] + NADPH + H+ (R04536, EC 1.1.1.100). Catalysed by 3-oxoacyl-[acyl-carrier protein] reductase: Sfla_0330, Sfla_3616, Sfla_4984, Sfla_5003, Sfla_5327, Sfla_5517, Sfla_6378.
  trans-Oct-2-enoyl-[acp] <=> Octanoyl-[acp]. Octanoyl-[acp] + NADP+ <=> trans-Oct-2-enoyl-[acp] + NADPH + H+ (R04959, EC 1.3.1.104). Catalysed by enoyl-[acyl-carrier protein] reductase III: Sfla_5328.
  Octanoyl-[acp] + Malonyl-[acyl-carrier protein] <=> 3-Oxodecanoyl-[acp]. Octanoyl-[acp] + Malonyl-[acyl-carrier protein] <=> 3-Oxodecanoyl-[acp] + CO2 + Acyl-carrier protein (R04960, EC 2.3.1.179). Catalysed by 3-oxoacyl-[acyl-carrier-protein] synthase II: Sfla_1080, Sfla_4427.
  3-Oxodecanoyl-[acp] <=> (3R)-3-Hydroxydecanoyl-[acyl-carrier protein]. (3R)-3-Hydroxydecanoyl-[acyl-carrier protein] + NADP+ <=> 3-Oxodecanoyl-[acp] + NADPH (R04534, EC 1.1.1.100). Catalysed by 3-oxoacyl-[acyl-carrier protein] reductase: Sfla_0330, Sfla_3616, Sfla_4984, Sfla_5003, Sfla_5327, Sfla_5517, Sfla_6378.
  trans-Dec-2-enoyl-[acp] <=> Decanoyl-[acp]. Decanoyl-[acp] + NADP+ <=> trans-Dec-2-enoyl-[acp] + NADPH + H+ (R04962, EC 1.3.1.104). Catalysed by enoyl-[acyl-carrier protein] reductase III: Sfla_5328.
  Decanoyl-[acp] + Malonyl-[acyl-carrier protein] <=> 3-Oxododecanoyl-[acp]. Decanoyl-[acp] + Malonyl-[acyl-carrier protein] <=> 3-Oxododecanoyl-[acp] + CO2 + Acyl-carrier protein (R04963, EC 2.3.1.179). Catalysed by 3-oxoacyl-[acyl-carrier-protein] synthase II: Sfla_1080, Sfla_4427.
  3-Oxododecanoyl-[acp] <=> (3R)-3-Hydroxydodecanoyl-[acyl-carrier protein]. (3R)-3-Hydroxydodecanoyl-[acyl-carrier protein] + NADP+ <=> 3-Oxododecanoyl-[acp] + NADPH + H+ (R04964, EC 1.1.1.100). Catalysed by 3-oxoacyl-[acyl-carrier protein] reductase: Sfla_0330, Sfla_3616, Sfla_4984, Sfla_5003, Sfla_5327, Sfla_5517, Sfla_6378.
  trans-Dodec-2-enoyl-[acp] <=> Dodecanoyl-[acyl-carrier protein]. Dodecanoyl-[acyl-carrier protein] + NADP+ <=> trans-Dodec-2-enoyl-[acp] + NADPH + H+ (R04725, EC 1.3.1.104). Catalysed by enoyl-[acyl-carrier protein] reductase III: Sfla_5328.
  Dodecanoyl-[acyl-carrier protein] + Malonyl-[acyl-carrier protein] <=> 3-Oxotetradecanoyl-[acp]. Dodecanoyl-[acyl-carrier protein] + Malonyl-[acyl-carrier protein] <=> 3-Oxotetradecanoyl-[acp] + CO2 + Acyl-carrier protein (R04726, EC 2.3.1.179). Catalysed by 3-oxoacyl-[acyl-carrier-protein] synthase II: Sfla_1080, Sfla_4427.
  3-Oxotetradecanoyl-[acp] <=> (3R)-3-Hydroxytetradecanoyl-[acyl-carrier protein]. (3R)-3-Hydroxytetradecanoyl-[acyl-carrier protein] + NADP+ <=> 3-Oxotetradecanoyl-[acp] + NADPH + H+ (R04566, EC 1.1.1.100). Catalysed by 3-oxoacyl-[acyl-carrier protein] reductase: Sfla_0330, Sfla_3616, Sfla_4984, Sfla_5003, Sfla_5327, Sfla_5517, Sfla_6378.
  trans-Tetradec-2-enoyl-[acp] <=> Tetradecanoyl-[acp]. Tetradecanoyl-[acp] + NADP+ <=> trans-Tetradec-2-enoyl-[acp] + NADPH + H+ (R04967, EC 1.3.1.104). Catalysed by enoyl-[acyl-carrier protein] reductase III: Sfla_5328.
  Tetradecanoyl-[acp] + Malonyl-[acyl-carrier protein] <=> 3-Oxohexadecanoyl-[acp]. Tetradecanoyl-[acp] + Malonyl-[acyl-carrier protein] <=> 3-Oxohexadecanoyl-[acp] + CO2 + Acyl-carrier protein (R04968, EC 2.3.1.179). Catalysed by 3-oxoacyl-[acyl-carrier-protein] synthase II: Sfla_1080, Sfla_4427.
  3-Oxohexadecanoyl-[acp] <=> (3R)-3-Hydroxypalmitoyl-[acyl-carrier protein]. (3R)-3-Hydroxypalmitoyl-[acyl-carrier protein] + NADP+ <=> 3-Oxohexadecanoyl-[acp] + NADPH + H+ (R04543, EC 1.1.1.100). Catalysed by 3-oxoacyl-[acyl-carrier protein] reductase: Sfla_0330, Sfla_3616, Sfla_4984, Sfla_5003, Sfla_5327, Sfla_5517, Sfla_6378.
  trans-Hexadec-2-enoyl-[acp] <=> Hexadecanoyl-[acp]. Hexadecanoyl-[acp] + NADP+ <=> trans-Hexadec-2-enoyl-[acp] + NADPH + H+ (R04970, EC 1.3.1.104). Catalysed by enoyl-[acyl-carrier protein] reductase III: Sfla_5328.
  (25R)-3alpha,7alpha,12alpha-Trihydroxy-5beta-cholestan-26-oyl-CoA <=> (25S)-3alpha,7alpha,12alpha-Trihydroxy-5beta-cholestan-26-oyl-CoA (R08734, EC 5.1.99.4). Catalysed by alpha-methylacyl-CoA racemase: Sfla_0682.
  (25R)-3alpha,7alpha-Dihydroxy-5beta-cholestanoyl-CoA <=> (25S)-3alpha,7alpha-Dihydroxy-5beta-cholestanoyl-CoA (R08739, EC 5.1.99.4). Catalysed by alpha-methylacyl-CoA racemase: Sfla_0682.
  3-Oxopropanoate <=> 3-Hydroxypropanoate. 3-Hydroxypropanoate + NADP+ <=> 3-Oxopropanoate + NADPH + H+ (R09289, EC 1.1.1.-). Catalysed by 3-hydroxypropanoate dehydrogenase: Sfla_2219.
  3-Hydroxypropionyl-CoA <=> Propenoyl-CoA. 3-Hydroxypropionyl-CoA <=> Propenoyl-CoA + H2O (R03045, EC 4.2.1.17). Catalysed by enoyl-CoA hydratase: Sfla_0227, Sfla_1880, Sfla_2681; 3-hydroxyacyl-CoA dehydrogenase / enoyl-CoA hydratase / 3-hydroxybutyryl-CoA epimerase: Sfla_0678.
  Long-chain trans-2-enoyl-[acyl-carrier protein] => Long-chain acyl-[acyl-carrier protein]. Long-chain acyl-[acyl-carrier protein] + NAD+ <=> Long-chain trans-2-enoyl-[acyl-carrier protein] + NADH + H+ (R13261, EC 1.3.1.118). Catalysed by meromycolic acid enoyl-[acyl-carrier protein] reductase: Sfla_5004.
  Very-long-chain trans-2-enoyl-[acyl-carrier protein] => Very-long-chain acyl-[acyl-carrier protein]. Very-long-chain acyl-[acyl-carrier protein] + NAD+ <=> Very-long-chain trans-2-enoyl-[acyl-carrier protein] + NADH + H+ (R13265, EC 1.3.1.118). Catalysed by meromycolic acid enoyl-[acyl-carrier protein] reductase: Sfla_5004.
  Ultra-long-chain mono-unsaturated trans-2-enoyl-[acyl-carrier protein] <=> Ultra-long-chain mono-unsaturated acyl-[acyl-carrier protein]. Ultra-long-chain mono-unsaturated acyl-[acyl-carrier protein] + NAD+ <=> Ultra-long-chain mono-unsaturated trans-2-enoyl-[acyl-carrier protein] + NADH + H+ (R13269, EC 1.3.1.118). Catalysed by meromycolic acid enoyl-[acyl-carrier protein] reductase: Sfla_5004.
  Ultra-long-chain di-unsaturated trans-2-enoyl-[acyl-carrier protein] <=> Ultra-long-chain di-unsaturated acyl-[acyl-carrier protein]. Ultra-long-chain di-unsaturated acyl-[acyl-carrier protein] + NAD+ <=> Ultra-long-chain di-unsaturated trans-2-enoyl-[acyl-carrier protein] + NADH + H+ (R13273, EC 1.3.1.118). Catalysed by meromycolic acid enoyl-[acyl-carrier protein] reductase: Sfla_5004.
  2-Hydroxymuconate <=> gamma-Oxalocrotonate (R03966, EC 5.3.2.6). Catalysed by 4-oxalocrotonate tautomerase: Sfla_6200, Sfla_6380.
  2-Hydroxy-5-methyl-cis,cis-muconate <=> 2-Oxo-5-methyl-cis-muconate (R05389, EC 5.3.2.6). Catalysed by 4-oxalocrotonate tautomerase: Sfla_6200, Sfla_6380.
  OPC8-CoA <=> trans-2-Enoyl-OPC8-CoA. OPC8-CoA + FAD <=> trans-2-Enoyl-OPC8-CoA + FADH2 (R07888, EC 1.3.3.6). Catalysed by acyl-CoA oxidase: Sfla_5665, Sfla_5925.
  3-Oxo-OPC8-CoA <=> OPC6-CoA. OPC6-CoA + Acetyl-CoA <=> CoA + 3-Oxo-OPC8-CoA (R07891, EC 2.3.1.16). Catalysed by acetyl-CoA acyltransferase: Sfla_1217.
  OPC6-CoA <=> trans-2-Enoyl-OPC6-CoA. OPC6-CoA + FAD <=> trans-2-Enoyl-OPC6-CoA + FADH2 (R07892, EC 1.3.3.6). Catalysed by acyl-CoA oxidase: Sfla_5665, Sfla_5925.
  3-Oxo-OPC6-CoA <=> OPC4-CoA. OPC4-CoA + Acetyl-CoA <=> CoA + 3-Oxo-OPC6-CoA (R07895, EC 2.3.1.16). Catalysed by acetyl-CoA acyltransferase: Sfla_1217.
  OPC4-CoA <=> trans-2-Enoyl-OPC4-CoA. OPC4-CoA + FAD <=> trans-2-Enoyl-OPC4-CoA + FADH2 (R07896, EC 1.3.3.6). Catalysed by acyl-CoA oxidase: Sfla_5665, Sfla_5925.
  3-Oxo-OPC4-CoA <=> (+)-7-Isojasmonic acid CoA. (+)-7-Isojasmonic acid CoA + Acetyl-CoA <=> CoA + 3-Oxo-OPC4-CoA (R07899, EC 2.3.1.16). Catalysed by acetyl-CoA acyltransferase: Sfla_1217.
  (2S)-Ethylmalonyl-CoA <=> (2R)-Ethylmalonyl-CoA (R09979, EC 5.1.99.1). Catalysed by methylmalonyl-CoA/ethylmalonyl-CoA epimerase: Sfla_1931.
  (2R)-Ethylmalonyl-CoA <=> (2S)-Methylsuccinyl-CoA (R09292, EC 5.4.99.63). Catalysed by ethylmalonyl-CoA mutase: Sfla_0906.
  D-Erythrose 4-phosphate + Glycerone phosphate <=> Sedoheptulose 1,7-bisphosphate. Sedoheptulose 1,7-bisphosphate <=> Glycerone phosphate + D-Erythrose 4-phosphate (R01829, EC 4.1.2.13). Catalysed by fructose-bisphosphate aldolase, class II: Sfla_3350, Sfla_4014.
  5'-Methylthioadenosine <=> 5-Methylthio-D-ribose. 5'-Methylthioadenosine + H2O <=> Adenine + 5-Methylthio-D-ribose (R01401, EC 3.2.2.9). Catalysed by adenosylhomocysteine nucleosidase: Sfla_2288.
  5'-Methylthioadenosine <=> S-Methyl-5-thio-D-ribose 1-phosphate. 5'-Methylthioadenosine + Orthophosphate <=> Adenine + S-Methyl-5-thio-D-ribose 1-phosphate (R01402, EC 2.4.2.28). Catalysed by 5'-methylthioadenosine phosphorylase: Sfla_3697; purine-nucleoside/S-methyl-5'-thioadenosine phosphorylase / adenosine deaminase: Sfla_4739.
  S-Methyl-5-thio-D-ribose 1-phosphate <=> S-Methyl-5-thio-D-ribulose 1-phosphate (R04420, EC 5.3.1.23). Catalysed by methylthioribose-1-phosphate isomerase: Sfla_3893.
  trans-Anhydromevalonate 5-phosphate <=> Isopentenyl phosphate. trans-Anhydromevalonate 5-phosphate <=> Isopentenyl phosphate + CO2 (R12895, EC 4.1.1.126). Catalysed by flavin prenyltransferase: Sfla_3606.
  Chorismate <=> 2-Amino-2-deoxyisochorismate. 2-Amino-2-deoxyisochorismate + L-Glutamate <=> Chorismate + L-Glutamine (R08956, EC 2.6.1.86). Catalysed by 2-amino-4-deoxychorismate synthase: Sfla_4700.
  Dolichyl phosphate D-mannose + [Protein]-L-serine <=> (Man)1 (Ser/Thr)1. Dolichyl phosphate D-mannose + [Protein]-L-serine <=> Dolichyl phosphate + G13027 (R07620, EC 2.4.1.109). Catalysed by dolichyl-phosphate-mannose-protein mannosyltransferase: Sfla_3742.
  CTP + D-Ribitol 5-phosphate <=> CDP-ribitol. CTP + D-Ribitol 5-phosphate <=> Diphosphate + CDP-ribitol (R02921, EC 2.7.7.40). Catalysed by ribitol-5-phosphate 2-dehydrogenase (NADP+) / D-ribitol-5-phosphate cytidylyltransferase: Sfla_4295.
  D-Glycerate <=> 2-Phospho-D-glycerate. D-Glycerate + ATP <=> 2-Phospho-D-glycerate + ADP (R08572, EC 2.7.1.165). Catalysed by glycerate 2-kinase: Sfla_0921.
  Pretetramid <=> 6-Methylpretetramide. S-Adenosyl-L-methionine + Pretetramid <=> S-Adenosyl-L-homocysteine + 6-Methylpretetramide (R09189, EC 2.1.1.-). Catalysed by C-methyltransferase: Sfla_6024.
  6-Methylpretetramide <=> 4-Hydroxy-6-methylpretetramide. 6-Methylpretetramide + NADPH + Oxygen + H+ <=> 4-Hydroxy-6-methylpretetramide + NADP+ + H2O (R05463, EC 1.14.13.232). Catalysed by 6-methylpretetramide 4-monooxygenase: Sfla_5329.
  2-Phosphoglycolate <=> Glycolate. 2-Phosphoglycolate + H2O <=> Glycolate + Orthophosphate (R01334, EC 3.1.3.18). Catalysed by phosphoglycolate phosphatase: Sfla_2745.
  Glycolate + Oxygen <=> Glyoxylate + Hydrogen peroxide (R00475, EC 1.1.3.15). Catalysed by glycolate dehydrogenase FAD-linked subunit: Sfla_2039, Sfla_3971.
  Malonyl-[acp] methyl ester <=> 3-Ketoglutaryl-[acp] methyl ester. Malonyl-[acp] methyl ester + Malonyl-[acyl-carrier protein] <=> 3-Ketoglutaryl-[acp] methyl ester + CO2 + Acyl-carrier protein (R10115, EC 2.3.1.179). Catalysed by 3-oxoacyl-[acyl-carrier-protein] synthase II: Sfla_1080, Sfla_4427.
  3-Ketoglutaryl-[acp] methyl ester <=> 3-Hydroxyglutaryl-[acp] methyl ester. 3-Ketoglutaryl-[acp] methyl ester + NADPH + H+ <=> 3-Hydroxyglutaryl-[acp] methyl ester + NADP+ (R10116, EC 1.1.1.100). Catalysed by 3-oxoacyl-[acyl-carrier protein] reductase: Sfla_0330, Sfla_3616, Sfla_4984, Sfla_5003, Sfla_5327, Sfla_5517, Sfla_6378.
  Glutaryl-[acp] methyl ester <=> 3-Ketopimeloyl-[acp] methyl ester. Glutaryl-[acp] methyl ester + Malonyl-[acyl-carrier protein] <=> 3-Ketopimeloyl-[acp] methyl ester + CO2 + Acyl-carrier protein (R10119, EC 2.3.1.179). Catalysed by 3-oxoacyl-[acyl-carrier-protein] synthase II: Sfla_1080, Sfla_4427.
  3-Ketopimeloyl-[acp] methyl ester <=> 3-Hydroxypimeloyl-[acp] methyl ester. 3-Ketopimeloyl-[acp] methyl ester + NADPH + H+ <=> 3-Hydroxypimeloyl-[acp] methyl ester + NADP+ (R10120, EC 1.1.1.100). Catalysed by 3-oxoacyl-[acyl-carrier protein] reductase: Sfla_0330, Sfla_3616, Sfla_4984, Sfla_5003, Sfla_5327, Sfla_5517, Sfla_6378.
  D-Ribulose 1-phosphate <=> Glycerone phosphate. D-Ribulose 1-phosphate <=> Glycerone phosphate + Glycolaldehyde (R12696, EC 4.1.2.17). Catalysed by L-fuculose-phosphate aldolase: Sfla_4971.
  Demethylmenaquinol <=> Menaquinol. Demethylmenaquinol + S-Adenosyl-L-methionine <=> Menaquinol + S-Adenosyl-L-homocysteine (R09736, EC 2.1.1.163). Catalysed by demethylmenaquinone methyltransferase / 2-methoxy-6-polyprenyl-1,4-benzoquinol methylase: Sfla_2630.
  4-Hydroxybenzoate + all-trans-Polyprenyl diphosphate <=> 4-Hydroxy-3-polyprenylbenzoate. all-trans-Polyprenyl diphosphate + 4-Hydroxybenzoate <=> 4-Hydroxy-3-polyprenylbenzoate + Diphosphate (R05000, EC 2.5.1.39). Catalysed by 4-hydroxybenzoate polyprenyltransferase: Sfla_3604.
  4-Hydroxy-3-polyprenylbenzoate <=> 2-Polyprenylphenol. 2-Polyprenylphenol + CO2 <=> 4-Hydroxy-3-polyprenylbenzoate (R04985, EC 4.1.1.98). Catalysed by 4-hydroxy-3-polyprenylbenzoate decarboxylase: Sfla_3603; flavin prenyltransferase: Sfla_3606.
  2-Methoxy-6-all-trans-polyprenyl-1,4-benzoquinol <=> 5-Methoxy-2-methyl-3-(all-trans-polyprenyl)benzene-1,4-diol. S-Adenosyl-L-methionine + 2-Methoxy-6-all-trans-polyprenyl-1,4-benzoquinol <=> S-Adenosyl-L-homocysteine + 5-Methoxy-2-methyl-3-(all-trans-polyprenyl)benzene-1,4-diol (R09737, EC 2.1.1.201). Catalysed by demethylmenaquinone methyltransferase / 2-methoxy-6-polyprenyl-1,4-benzoquinol methylase: Sfla_2630.
  UDP-glucose <=> UDP-glucuronate. UDP-glucose + H2O + 2 NAD+ <=> UDP-glucuronate + 2 NADH + 2 H+ (R00286, EC 1.1.1.22). Catalysed by UDPglucose 6-dehydrogenase: Sfla_3850.
  D-Xylulose <=> D-Xylulose 5-phosphate. ATP + D-Xylulose <=> ADP + D-Xylulose 5-phosphate (R01639, EC 2.7.1.17). Catalysed by xylulokinase: Sfla_0745, Sfla_4387.
  trans-Cinnamate <=> cis-3-(3-Carboxyethenyl)-3,5-cyclohexadiene-1,2-diol. trans-Cinnamate + Oxygen + NADH + H+ <=> cis-3-(3-Carboxyethenyl)-3,5-cyclohexadiene-1,2-diol + NAD+ (R06783, EC 1.14.12.19). Catalysed by 3-phenylpropionate/trans-cinnamate dioxygenase ferredoxin reductase component: Sfla_4382, Sfla_4711; 3-phenylpropionate/trans-cinnamate dioxygenase ferredoxin component: Sfla_4900.
  trans-3-Hydroxycinnamate <=> trans-2,3-Dihydroxycinnamate. trans-3-Hydroxycinnamate + Oxygen + NADH + H+ <=> trans-2,3-Dihydroxycinnamate + H2O + NAD+ (R06787, EC 1.14.13.127). Catalysed by 3-(3-hydroxy-phenyl)propionate hydroxylase: Sfla_1578.
  4-Methylbenzyl alcohol <=> p-Tolualdehyde. 4-Methylbenzyl alcohol + NAD+ <=> p-Tolualdehyde + NADH + H+ (R05282, EC 1.1.1.90). Catalysed by aryl-alcohol dehydrogenase: Sfla_6112.
  2-Methylbenzyl alcohol <=> 2-Methylbenzaldehyde. 2-Methylbenzyl alcohol + NAD+ <=> 2-Methylbenzaldehyde + NADH + H+ (R05348, EC 1.1.1.90). Catalysed by aryl-alcohol dehydrogenase: Sfla_6112.
  3-Methylbenzyl alcohol <=> 3-Methylbenzaldehyde. 3-Methylbenzyl alcohol + NAD+ <=> 3-Methylbenzaldehyde + NADH + H+ (R05347, EC 1.1.1.90). Catalysed by aryl-alcohol dehydrogenase: Sfla_6112.
  3,4-Dihydroxy-L-phenylalanine <=> 4,5-seco-Dopa. 3,4-Dihydroxy-L-phenylalanine + Oxygen <=> 4,5-seco-Dopa (R08836, EC 1.13.11.-). Catalysed by 4,5-DOPA dioxygenase extradiol: Sfla_3684.
  (Z)-But-2-ene-1,2,3-tricarboxylate <=> (2S,3R)-3-Hydroxybutane-1,2,3-tricarboxylate. (2S,3R)-3-Hydroxybutane-1,2,3-tricarboxylate <=> (Z)-But-2-ene-1,2,3-tricarboxylate + H2O (R04425, EC 4.2.1.99). Catalysed by aconitate hydratase A / 2-methylisocitrate dehydratase: Sfla_1251.
  L-Galactose <=> L-Galactono-1,4-lactone. L-Galactose + NAD+ <=> L-Galactono-1,4-lactone + NADH + H+ (R07675, EC 1.1.1.122). Catalysed by D-threo-aldose 1-dehydrogenase: Sfla_0438.

Name of this pathway: Metabolic pathways - Streptomyces pratensis
KEGG pathway sfa01100
